Metabolic pathways - Cronobacter dublinensis (part 4 of 9)
KEGG pathway cdm01100
Organism: Cronobacter dublinensis (Prokaryotes > Bacteria > Enterobacteria > Cronobacter)
Projected from a reference pathway through KEGG orthologs, so not all of it need apply to this organism.

## Lycopene biosynthesis, geranylgeranyl-PP => lycopene (module M00097, complete in this genome)
10) all-trans-Phytofluene <=> all-trans-zeta-Carotene. all-trans-Phytofluene + Acceptor <=> all-trans-zeta-Carotene + Reduced acceptor (R04787, EC 1.3.99.28, 1.3.99.29, 1.3.99.31). Catalysed by phytoene desaturase: AFK67_17395.
11) all-trans-zeta-Carotene <=> all-trans-Neurosporene. all-trans-zeta-Carotene + Reduced acceptor + Oxygen <=> all-trans-Neurosporene + 2 H2O + Acceptor (R04798, EC 1.3.99.26, 1.3.99.28, 1.3.99.31). Catalysed by phytoene desaturase: AFK67_17395.
12) all-trans-Neurosporene <=> Lycopene. all-trans-Neurosporene + Reduced acceptor + Oxygen <=> Lycopene + Acceptor + 2 H2O (R04800, EC 1.3.99.26, 1.3.99.31). Catalysed by phytoene desaturase: AFK67_17395.

## Trehalose biosynthesis, D-glucose-1P => trehalose (module M00565, complete in this genome)
1) D-Glucose 1-phosphate <=> ADP-glucose. ATP + D-Glucose 1-phosphate <=> Diphosphate + ADP-glucose (R00948, EC 2.7.7.27). Catalysed by glucose-1-phosphate adenylyltransferase: glgC (AFK67_19275).
2) ADP-glucose <=> Amylose. ADP-glucose + Amylose <=> ADP + Amylose (R02421, EC 2.4.1.21). Catalysed by starch synthase: glgA (AFK67_19270).
3) Amylose <=> Starch (R02110, EC 2.4.1.18). Catalysed by 1,4-alpha-glucan branching enzyme: AFK67_19285.
4) Starch <=> Maltodextrin. Starch + n H2O <=> (n+1) Maltodextrin (R11261, EC 3.2.1.68). Catalysed by isoamylase: AFK67_20955.
5) Maltodextrin <=> 1-alpha-D-[(1->4)-alpha-D-Glucosyl](n-1)-alpha-D-glucopyranoside (R01824, EC 5.4.99.15). Catalysed by (1->4)-alpha-D-glucan 1-alpha-D-glucosylmutase: AFK67_20960.
6) 1-alpha-D-[(1->4)-alpha-D-Glucosyl](n-1)-alpha-D-glucopyranoside <=> alpha,alpha-Trehalose. 1-alpha-D-[(1->4)-alpha-D-Glucosyl](n-1)-alpha-D-glucopyranoside + H2O <=> alpha,alpha-Trehalose + Maltodextrin (R11256, EC 3.2.1.141). Catalysed by maltooligosyltrehalose trehalohydrolase: AFK67_20965.

## Pyrimidine deoxyribonucleotide biosynthesis, UDP => dTTP (module M00938, complete in this genome)
1) UDP <=> dUDP. Reaction R02018 (AFK67_14040, AFK67_16180, AFK67_14045, AFK67_16185), as in step 7 of module M00053.
2) dUDP <=> dUTP. Reaction R02331 (AFK67_15140), as in step 8 of module M00053.
3) dUTP <=> dUMP. dUTP + H2O <=> dUMP + Diphosphate (R02100, EC 3.6.1.23). Catalysed by dUTP diphosphatase: AFK67_20265.
4) dUMP <=> dTMP. dUMP + 5,10-Methylenetetrahydrofolate <=> Dihydrofolate + dTMP (R02101, EC 2.1.1.45). Catalysed by thymidylate synthase: AFK67_16690.
5) dTMP <=> dTDP. ATP + dTMP <=> ADP + dTDP (R02094, EC 2.7.4.9). Catalysed by dTMP kinase: AFK67_07990.
6) dTDP <=> dTTP. ATP + dTDP <=> ADP + dTTP (R02093, EC 2.7.4.6). Catalysed by nucleoside-diphosphate kinase: AFK67_15140.

## Adenine ribonucleotide degradation, AMP => Urate (module M00958, complete in this genome)
1) AMP <=> IMP. Reaction R00181. No gene is listed for this step.
2) IMP <=> Inosine. IMP + H2O <=> Inosine + Orthophosphate (R01126, EC 3.1.3.5, 3.1.3.-). Catalysed by 5'-nucleotidase: AFK67_06135; 5'/3'-nucleotidase: surE (AFK67_16400); 5'-nucleotidase / UDP-sugar diphosphatase: ushA (AFK67_05410); GMP/IMP 5'-nucleotidase: AFK67_19135.
3) From the substrate of step 1: AMP <=> Adenosine. AMP + H2O <=> Adenosine + Orthophosphate (R00183, EC 3.1.3.5). Catalysed by 5'-nucleotidase: AFK67_06135; 5'/3'-nucleotidase: surE; 5'-nucleotidase / UDP-sugar diphosphatase: ushA.
4) Adenosine <=> Inosine. Adenosine + H2O <=> Inosine + Ammonia (R01560, EC 3.5.4.4). Catalysed by adenosine deaminase: AFK67_09285; purine-nucleoside/S-methyl-5'-thioadenosine phosphorylase / adenosine deaminase: AFK67_15510.
5) Inosine <=> Hypoxanthine. Inosine + Orthophosphate <=> Hypoxanthine + alpha-D-Ribose 1-phosphate (R01863, EC 2.4.2.1). Catalysed by purine-nucleoside phosphorylase: deoD (AFK67_03120); purine-nucleoside/S-methyl-5'-thioadenosine phosphorylase / adenosine deaminase: AFK67_15510; purine/pyrimidine-nucleoside phosphorylase: AFK67_04850.
6) Hypoxanthine <=> Xanthine. Hypoxanthine + NAD+ + H2O <=> Xanthine + NADH + H+ (R01768, EC 1.17.1.4). Catalysed by xanthine dehydrogenase YagR molybdenum-binding subunit: AFK67_20025; xanthine dehydrogenase YagS FAD-binding subunit: AFK67_20030; xanthine dehydrogenase YagT iron-sulfur-binding subunit: AFK67_20035.
7) Xanthine <=> Urate. Xanthine + NAD+ + H2O <=> Urate + NADH + H+ (R02103, EC 1.17.1.4). Catalysed by xanthine dehydrogenase YagR molybdenum-binding subunit: AFK67_20025; xanthine dehydrogenase YagS FAD-binding subunit: AFK67_20030; xanthine dehydrogenase YagT iron-sulfur-binding subunit: AFK67_20035.

## Ornithine biosynthesis, glutamate => ornithine (module M00028, complete in this genome)
1) L-Glutamate <=> N-Acetyl-L-glutamate. Acetyl-CoA + L-Glutamate <=> CoA + N-Acetyl-L-glutamate (R00259, EC 2.3.1.1). Catalysed by amino-acid N-acetyltransferase: AFK67_16645.
2) N-Acetyl-L-glutamate <=> N-Acetyl-L-glutamate 5-phosphate. ATP + N-Acetyl-L-glutamate <=> ADP + N-Acetyl-L-glutamate 5-phosphate (R02649, EC 2.7.2.8). Catalysed by acetylglutamate kinase: AFK67_01080.
3) N-Acetyl-L-glutamate 5-phosphate <=> N-Acetyl-L-glutamate 5-semialdehyde. N-Acetyl-L-glutamate 5-semialdehyde + Orthophosphate + NADP+ <=> N-Acetyl-L-glutamate 5-phosphate + NADPH + H+ (R03443, EC 1.2.1.38). Catalysed by N-acetyl-gamma-glutamyl-phosphate reductase: AFK67_01075.
4) N-Acetyl-L-glutamate 5-semialdehyde <=> N-Acetylornithine. N-Acetylornithine + 2-Oxoglutarate <=> N-Acetyl-L-glutamate 5-semialdehyde + L-Glutamate (R02283, EC 2.6.1.11). Catalysed by acetylornithine/N-succinyldiaminopimelate aminotransferase: argD.
5) N-Acetylornithine <=> L-Ornithine. N-Acetylornithine + H2O <=> Acetate + L-Ornithine (R00669, EC 3.5.1.16). Catalysed by acetylornithine deacetylase: AFK67_01070.

## Guanine ribonucleotide biosynthesis, IMP => GDP,GTP (module M00050, complete in this genome)
1) IMP <=> Xanthosine 5'-phosphate. IMP + NAD+ + H2O <=> Xanthosine 5'-phosphate + NADH + H+ (R01130, EC 1.1.1.205). Catalysed by IMP dehydrogenase: AFK67_15080.
2) Xanthosine 5'-phosphate <=> GMP. ATP + Xanthosine 5'-phosphate + Ammonia <=> AMP + Diphosphate + GMP (R01230, EC 6.3.5.2). Catalysed by GMP synthase (glutamine-hydrolysing): guaA (AFK67_15075). Alternatively: ATP + Xanthosine 5'-phosphate + L-Glutamine + H2O <=> AMP + Diphosphate + GMP + L-Glutamate (R01231, EC 6.3.5.2). Catalysed by GMP synthase (glutamine-hydrolysing): guaA.
3) GMP <=> GDP. ATP + GMP <=> ADP + GDP (R00332, EC 2.7.4.8). Catalysed by guanylate kinase: gmk (AFK67_20300).
4) GDP <=> GTP. ATP + GDP <=> ADP + GTP (R00330, EC 2.7.4.6). Catalysed by nucleoside-diphosphate kinase: AFK67_15140.

## Pyrimidine ribonucleotide biosynthesis, UMP => UDP/UTP,CDP/CTP (module M00052, complete in this genome)
1) UMP <=> UDP. ATP + UMP <=> ADP + UDP (R00158, EC 2.7.4.22). Catalysed by uridylate kinase: AFK67_04005.
2) UDP <=> UTP. ATP + UDP <=> ADP + UTP (R00156, EC 2.7.4.6). Catalysed by nucleoside-diphosphate kinase: AFK67_15140.
3) UTP <=> CTP. ATP + UTP + Ammonia <=> ADP + Orthophosphate + CTP (R00571, EC 6.3.4.2). Catalysed by CTP synthase: pyrG (AFK67_16515). Alternatively: ATP + UTP + L-Glutamine + H2O <=> ADP + Orthophosphate + CTP + L-Glutamate (R00573, EC 6.3.4.2). Catalysed by CTP synthase: pyrG.
4) CTP <=> CDP. ATP + CDP <=> ADP + CTP (R00570, EC 2.7.4.6). Catalysed by nucleoside-diphosphate kinase: AFK67_15140.

## GABA biosynthesis, prokaryotes, putrescine => GABA (module M00136, complete in this genome)
1) Putrescine <=> gamma-L-Glutamylputrescine. ATP + L-Glutamate + Putrescine <=> ADP + Orthophosphate + gamma-L-Glutamylputrescine (R07414, EC 6.3.1.11). Catalysed by gamma-glutamylputrescine synthase: AFK67_08765, AFK67_19615.
2) gamma-L-Glutamylputrescine <=> gamma-Glutamyl-gamma-aminobutyraldehyde. gamma-L-Glutamylputrescine + H2O + Oxygen <=> gamma-Glutamyl-gamma-aminobutyraldehyde + Ammonia + Hydrogen peroxide (R07415, EC 1.4.3.-). Catalysed by gamma-glutamylputrescine oxidase: AFK67_08745.
3) gamma-Glutamyl-gamma-aminobutyraldehyde <=> 4-(L-gamma-Glutamylamino)butanoate. gamma-Glutamyl-gamma-aminobutyraldehyde + NAD+ + H2O <=> 4-(L-gamma-Glutamylamino)butanoate + NADH + H+ (R07417, EC 1.2.1.99). Catalysed by 4-(gamma-glutamylamino)butanal dehydrogenase: AFK67_08750. Alternatively: gamma-Glutamyl-gamma-aminobutyraldehyde + NADP+ + H2O <=> 4-(L-gamma-Glutamylamino)butanoate + NADPH + H+ (R07418, EC 1.2.1.99). Catalysed by 4-(gamma-glutamylamino)butanal dehydrogenase: AFK67_08750.
4) 4-(L-gamma-Glutamylamino)butanoate <=> 4-Aminobutanoate. 4-(L-gamma-Glutamylamino)butanoate + H2O <=> 4-Aminobutanoate + L-Glutamate (R07419, EC 3.5.1.94). Catalysed by gamma-glutamyl-gamma-aminobutyrate hydrolase: AFK67_08760, AFK67_13070.

## Glucuronate degradation, glucuronate => pyruvate + glyceraldehyde-3P (module M00061, complete in this genome)
1) D-Glucuronate <=> D-Fructuronate (R01482, EC 5.3.1.12). Catalysed by glucuronate isomerase: AFK67_02490.
2) D-Fructuronate <=> D-Mannonate. D-Mannonate + NAD+ <=> D-Fructuronate + NADH + H+ (R02454, EC 1.1.1.57). Catalysed by fructuronate reductase: AFK67_10175.
3) D-Mannonate <=> 2-Dehydro-3-deoxy-D-gluconate. D-Mannonate <=> 2-Dehydro-3-deoxy-D-gluconate + H2O (R05606, EC 4.2.1.8). Catalysed by mannonate dehydratase: AFK67_13630; mannonate dehydratase: AFK67_10185, AFK67_20620.
4) 2-Dehydro-3-deoxy-D-gluconate <=> 2-Dehydro-3-deoxy-6-phospho-D-gluconate. ATP + 2-Dehydro-3-deoxy-D-gluconate <=> ADP + 2-Dehydro-3-deoxy-6-phospho-D-gluconate (R01541, EC 2.7.1.45). Catalysed by 2-dehydro-3-deoxygluconokinase: AFK67_19710, AFK67_19875.
5) 2-Dehydro-3-deoxy-6-phospho-D-gluconate <=> Pyruvate + D-Glyceraldehyde 3-phosphate. 2-Dehydro-3-deoxy-6-phospho-D-gluconate <=> D-Glyceraldehyde 3-phosphate + Pyruvate (R05605, EC 4.1.2.14). Catalysed by 2-dehydro-3-deoxyphosphogluconate aldolase / (4S)-4-hydroxy-2-oxoglutarate aldolase: AFK67_12230.

## ADP-LDmanHep biosynthesis, sedoheptulose-7P => ADP-LDmanHep (module M00064, complete in this genome)
1) Sedoheptulose 7-phosphate <=> D-glycero-beta-D-manno-Heptose 7-phosphate (R05645, EC 5.3.1.28). Catalysed by D-sedoheptulose 7-phosphate isomerase: gmhA (AFK67_04250).
2) D-glycero-beta-D-manno-Heptose 7-phosphate <=> D-glycero-beta-D-manno-Heptose 1,7-bisphosphate. ATP + D-glycero-beta-D-manno-Heptose 7-phosphate <=> ADP + D-glycero-beta-D-manno-Heptose 1,7-bisphosphate (R05646, EC 2.7.1.167). Catalysed by D-beta-D-heptose 7-phosphate kinase / D-beta-D-heptose 1-phosphate adenosyltransferase: AFK67_17285.
3) D-glycero-beta-D-manno-Heptose 1,7-bisphosphate <=> D-glycero-beta-D-manno-Heptose 1-phosphate. D-glycero-beta-D-manno-Heptose 1,7-bisphosphate + H2O <=> D-glycero-beta-D-manno-Heptose 1-phosphate + Orthophosphate (R05647, EC 3.1.3.82). Catalysed by D-glycero-D-manno-heptose 1,7-bisphosphate phosphatase: AFK67_04160.
4) D-glycero-beta-D-manno-Heptose 1-phosphate <=> ADP-D-glycero-beta-D-manno-heptose. ATP + D-glycero-beta-D-manno-Heptose 1-phosphate <=> Diphosphate + ADP-D-glycero-beta-D-manno-heptose (R05644, EC 2.7.7.70). Catalysed by D-beta-D-heptose 7-phosphate kinase / D-beta-D-heptose 1-phosphate adenosyltransferase: AFK67_17285.
5) ADP-D-glycero-beta-D-manno-heptose <=> ADP-L-glycero-beta-D-manno-heptose (R05176, EC 5.1.3.20). Catalysed by ADP-L-glycero-D-manno-heptose 6-epimerase: rfaD (AFK67_20190).

## NAD biosynthesis, aspartate => quinolinate => NAD (module M00115, complete in this genome)
1) L-Aspartate <=> Iminoaspartate. L-Aspartate + Oxygen <=> Iminoaspartate + Hydrogen peroxide (R00481, EC 1.4.3.16). Catalysed by L-aspartate oxidase: AFK67_15405.
2) Iminoaspartate <=> Quinolinate. Quinolinate + 2 H2O + Orthophosphate <=> Iminoaspartate + Glycerone phosphate (R04292, EC 2.5.1.72). Catalysed by quinolinate synthase: AFK67_06430.
3) Quinolinate <=> Nicotinate D-ribonucleotide. Nicotinate D-ribonucleotide + Diphosphate + CO2 <=> Quinolinate + 5-Phospho-alpha-D-ribose 1-diphosphate (R03348, EC 2.4.2.19). Catalysed by nicotinate-nucleotide pyrophosphorylase (carboxylating): AFK67_03735.
4) Nicotinate D-ribonucleotide <=> Deamino-NAD+. ATP + Nicotinate D-ribonucleotide <=> Diphosphate + Deamino-NAD+ (R03005, EC 2.7.7.1, 2.7.7.18). Catalysed by nicotinate-nucleotide adenylyltransferase: AFK67_06020; HTH-type transcriptional regulator, transcriptional repressor of NAD biosynthesis genes: AFK67_03145.
5) Deamino-NAD+ <=> NAD+. ATP + Deamino-NAD+ + Ammonia <=> AMP + Diphosphate + NAD+ (R00189, EC 6.3.1.5). Catalysed by NAD+ synthase: nadE (AFK67_08470).

## Pantothenate biosynthesis, valine/L-aspartate => pantothenate (module M00119, complete in this genome)
1) L-Valine <=> 3-Methyl-2-oxobutanoic acid. Reaction R01214 (AFK67_01185), as in step 5 of module M00019.
2) 3-Methyl-2-oxobutanoic acid <=> 2-Dehydropantoate. 5,10-Methylenetetrahydrofolate + 3-Methyl-2-oxobutanoic acid + H2O <=> Tetrahydrofolate + 2-Dehydropantoate (R01226, EC 2.1.2.11). Catalysed by 3-methyl-2-oxobutanoate hydroxymethyltransferase: panB (AFK67_03870).
3) 2-Dehydropantoate <=> (R)-Pantoate. (R)-Pantoate + NADP+ <=> 2-Dehydropantoate + NADPH + H+ (R02472, EC 1.1.1.169). Catalysed by 2-dehydropantoate 2-reductase: AFK67_05010.
4) New starting compound: L-Aspartate <=> beta-Alanine. L-Aspartate <=> beta-Alanine + CO2 (R00489, EC 4.1.1.11). Catalysed by aspartate 1-decarboxylase: AFK67_03855.
5) (R)-Pantoate + beta-Alanine <=> Pantothenate. ATP + (R)-Pantoate + beta-Alanine <=> AMP + Diphosphate + Pantothenate (R02473, EC 6.3.2.1). Catalysed by pantoate--beta-alanine ligase: panC (AFK67_03860).

## Coenzyme A biosynthesis, pantothenate => CoA (module M00120, complete in this genome)
1) Pantothenate <=> D-4'-Phosphopantothenate. ATP + Pantothenate <=> ADP + D-4'-Phosphopantothenate (R03018, EC 2.7.1.33). Catalysed by type I pantothenate kinase: AFK67_01590.
2) D-4'-Phosphopantothenate <=> (R)-4'-Phosphopantothenoyl-L-cysteine. CTP + D-4'-Phosphopantothenate + L-Cysteine <=> CMP + Diphosphate + (R)-4'-Phosphopantothenoyl-L-cysteine (R04231, EC 6.3.2.5). Catalysed by phosphopantothenoylcysteine decarboxylase / phosphopantothenate---cysteine ligase: AFK67_20260.
3) (R)-4'-Phosphopantothenoyl-L-cysteine <=> Pantetheine 4'-phosphate. (R)-4'-Phosphopantothenoyl-L-cysteine <=> Pantetheine 4'-phosphate + CO2 (R03269, EC 4.1.1.36). Catalysed by phosphopantothenoylcysteine decarboxylase / phosphopantothenate---cysteine ligase: AFK67_20260.
4) Pantetheine 4'-phosphate <=> Dephospho-CoA. ATP + Pantetheine 4'-phosphate <=> Diphosphate + Dephospho-CoA (R03035, EC 2.7.7.3). Catalysed by pantetheine-phosphate adenylyltransferase: coaD (AFK67_20235).
5) Dephospho-CoA <=> CoA. ATP + Dephospho-CoA <=> ADP + CoA (R00130, EC 2.7.1.24). Catalysed by dephospho-CoA kinase: coaE (AFK67_03710).

## Biotin biosynthesis, pimeloyl-ACP/CoA => biotin (module M00123, complete in this genome)
1) Pimeloyl-[acyl-carrier protein] <=> 8-Amino-7-oxononanoate. Pimeloyl-[acyl-carrier protein] + L-Alanine <=> 8-Amino-7-oxononanoate + Acyl-carrier protein + CO2 (R10124, EC 2.3.1.47). Catalysed by 8-amino-7-oxononanoate synthase: AFK67_06540.
2) New starting compound: Pimeloyl-CoA <=> 8-Amino-7-oxononanoate. Pimeloyl-CoA + L-Alanine <=> 8-Amino-7-oxononanoate + CoA + CO2 (R03210, EC 2.3.1.47). Catalysed by 8-amino-7-oxononanoate synthase: AFK67_06540.
3) 8-Amino-7-oxononanoate <=> 7,8-Diaminononanoate. S-Adenosyl-L-methionine + 8-Amino-7-oxononanoate <=> S-Adenosyl-4-methylthio-2-oxobutanoate + 7,8-Diaminononanoate (R03231, EC 2.6.1.62). Catalysed by adenosylmethionine---8-amino-7-oxononanoate aminotransferase: AFK67_06530.
4) 7,8-Diaminononanoate <=> Dethiobiotin. ATP + 7,8-Diaminononanoate + CO2 <=> ADP + Orthophosphate + Dethiobiotin (R03182, EC 6.3.3.3). Catalysed by dethiobiotin synthetase: bioD (AFK67_06550), AFK67_10260.
5) Dethiobiotin <=> Biotin. Dethiobiotin + Sulfur donor + 2 S-Adenosyl-L-methionine + 2 e- + 2 H+ <=> Biotin + 2 L-Methionine + 2 5'-Deoxyadenosine (R01078, EC 2.8.1.6). Catalysed by biotin synthase: AFK67_06535.

## Galactonate degradation, De Ley-Doudoroff pathway, galactonate => glycerate-3P (module M00552, complete in this genome)
1) D-Galactonate <=> 2-Dehydro-3-deoxy-D-galactonate. D-Galactonate <=> 2-Dehydro-3-deoxy-D-galactonate + H2O (R03033, EC 4.2.1.6). Catalysed by galactonate dehydratase: AFK67_00315.
2) 2-Dehydro-3-deoxy-D-galactonate <=> 2-Dehydro-3-deoxy-6-phospho-D-galactonate. ATP + 2-Dehydro-3-deoxy-D-galactonate <=> ADP + 2-Dehydro-3-deoxy-6-phospho-D-galactonate (R03387, EC 2.7.1.58). Catalysed by 2-dehydro-3-deoxygalactonokinase: AFK67_00305.
3) 2-Dehydro-3-deoxy-6-phospho-D-galactonate <=> D-Glyceraldehyde 3-phosphate. 2-Dehydro-3-deoxy-6-phospho-D-galactonate <=> Pyruvate + D-Glyceraldehyde 3-phosphate (R01064, EC 4.1.2.21). Catalysed by 2-dehydro-3-deoxyphosphogalactonate aldolase: AFK67_00310.
4) D-Glyceraldehyde 3-phosphate <=> 3-Phospho-D-glyceroyl phosphate. Reaction R01061 (AFK67_04435, AFK67_08355), as in step 6 of module M00001.
5) 3-Phospho-D-glyceroyl phosphate <=> 3-Phospho-D-glycerate. Reaction R01512 (AFK67_17025), as in step 7 of module M00001.

## Galacturonate degradation, bacteria, galacturonate => pyruvate + glyceraldehyde-3P (module M00631, complete in this genome)
1) D-Galacturonate <=> D-Tagaturonate (R01983, EC 5.3.1.12). Catalysed by glucuronate isomerase: AFK67_02490.
2) D-Tagaturonate <=> D-Altronate. D-Altronate + NAD+ <=> D-Tagaturonate + NADH + H+ (R02555, EC 1.1.1.58). Catalysed by tagaturonate reductase: AFK67_09985.
3) D-Altronate <=> 2-Dehydro-3-deoxy-D-gluconate. D-Altronate <=> 2-Dehydro-3-deoxy-D-gluconate + H2O (R01540, EC 4.2.1.7). Catalysed by altronate hydrolase: AFK67_02495.
4) 2-Dehydro-3-deoxy-D-gluconate <=> 2-Dehydro-3-deoxy-6-phospho-D-gluconate. Reaction R01541 (AFK67_19710, AFK67_19875), as in step 4 of module M00061.
5) 2-Dehydro-3-deoxy-6-phospho-D-gluconate <=> Pyruvate + D-Glyceraldehyde 3-phosphate. Reaction R05605 (AFK67_12230), as in step 5 of module M00061.

## Arginine succinyltransferase pathway, arginine => glutamate (module M00879, complete in this genome)
1) L-Arginine <=> N2-Succinyl-L-arginine. Succinyl-CoA + L-Arginine <=> CoA + N2-Succinyl-L-arginine (R00832, EC 2.3.1.109). Catalysed by arginine N-succinyltransferase: AFK67_08430.
2) N2-Succinyl-L-arginine <=> N2-Succinyl-L-ornithine. N2-Succinyl-L-arginine + 2 H2O <=> N2-Succinyl-L-ornithine + CO2 + 2 Ammonia (R04189, EC 3.5.3.23). Catalysed by succinylarginine dihydrolase: AFK67_08440.
3) N2-Succinyl-L-ornithine <=> N-Succinyl-L-glutamate 5-semialdehyde. N2-Succinyl-L-ornithine + 2-Oxoglutarate <=> N-Succinyl-L-glutamate 5-semialdehyde + L-Glutamate (R04217, EC 2.6.1.81). Catalysed by succinylornithine aminotransferase: AFK67_08425.
4) N-Succinyl-L-glutamate 5-semialdehyde <=> N-Succinyl-L-glutamate. N-Succinyl-L-glutamate 5-semialdehyde + NAD+ + H2O <=> N-Succinyl-L-glutamate + NADH + H+ (R05049, EC 1.2.1.71). Catalysed by succinylglutamic semialdehyde dehydrogenase: astD (AFK67_08435).
5) N-Succinyl-L-glutamate <=> L-Glutamate. N-Succinyl-L-glutamate + H2O <=> L-Glutamate + Succinate (R00411, EC 3.5.1.96). Catalysed by succinylglutamate desuccinylase: AFK67_08445.

## Molybdenum cofactor biosynthesis, GTP => molybdenum cofactor (module M00880, complete in this genome)
1) GTP <=> (8S)-3',8-Cyclo-7,8-dihydroguanosine 5'-triphosphate. GTP + S-Adenosyl-L-methionine + Reduced acceptor <=> (8S)-3',8-Cyclo-7,8-dihydroguanosine 5'-triphosphate + 5'-Deoxyadenosine + L-Methionine + Acceptor (R09394, EC 4.1.99.22). Catalysed by GTP 3',8-cyclase: moaA (AFK67_06575).
2) (8S)-3',8-Cyclo-7,8-dihydroguanosine 5'-triphosphate <=> Precursor Z. (8S)-3',8-Cyclo-7,8-dihydroguanosine 5'-triphosphate + H2O <=> Precursor Z + Diphosphate (R11372, EC 4.6.1.17). Catalysed by cyclic pyranopterin monophosphate synthase: moaC (AFK67_06585).
3) Precursor Z <=> Molybdopterin. Precursor Z + 2 Thiocarboxy-[sulfur-carrier protein] <=> Molybdopterin + 2 Sulfur-carrier protein (R09395, EC 2.8.1.12). Catalysed by molybdopterin synthase catalytic subunit: moaE (AFK67_06595).
4) Molybdopterin <=> Adenylated molybdopterin. ATP + Molybdopterin <=> Diphosphate + Adenylated molybdopterin (R09726, EC 2.7.7.75). Catalysed by molybdopterin adenylyltransferase: AFK67_06580; molybdopterin adenylyltransferase: mogA (AFK67_03295).
5) Adenylated molybdopterin <=> Molybdoenzyme molybdenum cofactor. Adenylated molybdopterin + Molybdate <=> Molybdoenzyme molybdenum cofactor + AMP + H2O (R09735, EC 2.10.1.1). Catalysed by molybdopterin molybdotransferase: AFK67_06825.

## Pyrimidine degradation, uracil => 3-hydroxypropanoate (module M00939, complete in this genome)
1) Uracil <=> (Z)-3-Ureidoacrylate peracid. Uracil + Reduced FMN + Oxygen <=> (Z)-3-Ureidoacrylate peracid + FMN (R09936, EC 1.14.99.46). Catalysed by pyrimidine oxygenase: AFK67_07585; flavin reductase: AFK67_07560.
2) (Z)-3-Ureidoacrylate peracid <=> (Z)-3-Peroxyaminoacrylate. (Z)-3-Ureidoacrylate peracid + H2O <=> (Z)-3-Peroxyaminoacrylate + Carbamate (R09947, EC 3.5.1.110). Catalysed by ureidoacrylate peracid hydrolase: AFK67_07580.
3) (Z)-3-Peroxyaminoacrylate <=> Aminoacrylate (R09982). Catalysed by aminoacrylate peracid reductase: AFK67_07575.
4) Aminoacrylate <=> 3-Oxopropanoate. Aminoacrylate + H2O <=> 3-Oxopropanoate + Ammonia (R09983, EC 3.5.1.-). Catalysed by aminoacrylate hydrolase: AFK67_07570.
5) 3-Oxopropanoate <=> 3-Hydroxypropanoate. 3-Hydroxypropanoate + NADP+ <=> 3-Oxopropanoate + NADPH + H+ (R09289, EC 1.1.1.-). Catalysed by 3-hydroxypropanoate dehydrogenase: AFK67_07565; 3-hydroxy acid dehydrogenase / malonic semialdehyde reductase: AFK67_10155.

## Adenine ribonucleotide biosynthesis, IMP => ADP,ATP (module M00049, complete in this genome)
1) IMP <=> N6-(1,2-Dicarboxyethyl)-AMP. GTP + IMP + L-Aspartate <=> GDP + Orthophosphate + N6-(1,2-Dicarboxyethyl)-AMP (R01135, EC 6.3.4.4). Catalysed by adenylosuccinate synthase: AFK67_18030.
2) N6-(1,2-Dicarboxyethyl)-AMP <=> AMP. N6-(1,2-Dicarboxyethyl)-AMP <=> Fumarate + AMP (R01083, EC 4.3.2.2). Catalysed by adenylosuccinate lyase: AFK67_08140.
3) AMP <=> ADP. ATP + AMP <=> 2 ADP (R00127, EC 2.7.4.3). Catalysed by adenylate kinase: adk (AFK67_05375).
4) ADP <=> ATP. ATP + NDP <=> ADP + Nucleoside triphosphate (R00331, EC 2.7.4.6). Catalysed by nucleoside-diphosphate kinase: AFK67_15140.

## Polyamine biosynthesis, arginine => agmatine => putrescine => spermidine (module M00133, complete in this genome)
1) L-Arginine <=> Agmatine. L-Arginine <=> Agmatine + CO2 (R00566, EC 4.1.1.19). Catalysed by arginine decarboxylase: AFK67_17055.
2) Agmatine <=> Putrescine. Agmatine + H2O <=> Putrescine + Urea (R01157, EC 3.5.3.11). Catalysed by agmatinase: AFK67_17050.
3) New starting compound: S-Adenosyl-L-methionine <=> S-Adenosylmethioninamine. Reaction R00178 (AFK67_03800), as in step 2 of module M00034.
4) S-Adenosylmethioninamine + Putrescine <=> Spermidine. Reaction R01920 (AFK67_03805), as in step 3 of module M00034.

## CMP-KDO biosynthesis, ribulose-5P => CMP-KDO (module M00063, complete in this genome)
1) D-Ribulose 5-phosphate <=> D-Arabinose 5-phosphate. D-Arabinose 5-phosphate <=> D-Ribulose 5-phosphate (R01530, EC 5.3.1.13). Catalysed by arabinose-5-phosphate isomerase: AFK67_02130.
2) D-Arabinose 5-phosphate <=> 3-Deoxy-D-manno-octulosonate 8-phosphate. 3-Deoxy-D-manno-octulosonate 8-phosphate + Orthophosphate <=> Phosphoenolpyruvate + D-Arabinose 5-phosphate + H2O (R03254, EC 2.5.1.55). Catalysed by 2-dehydro-3-deoxyphosphooctonate aldolase (KDO 8-P synthase): AFK67_11220.
3) 3-Deoxy-D-manno-octulosonate 8-phosphate <=> 3-Deoxy-D-manno-octulosonate. 3-Deoxy-D-manno-octulosonate 8-phosphate + H2O <=> 3-Deoxy-D-manno-octulosonate + Orthophosphate (R03350, EC 3.1.3.45). Catalysed by 3-deoxy-D-manno-octulosonate 8-phosphate phosphatase (KDO 8-P phosphatase): AFK67_02125.
4) 3-Deoxy-D-manno-octulosonate <=> CMP-3-deoxy-D-manno-octulosonate. CTP + 3-Deoxy-D-manno-octulosonate <=> Diphosphate + CMP-3-deoxy-D-manno-octulosonate (R03351, EC 2.7.7.38). Catalysed by 3-deoxy-manno-octulosonate cytidylyltransferase (CMP-KDO synthetase): AFK67_07260.

## Assimilatory sulfate reduction, sulfate => H2S (module M00176, complete in this genome)
1) Sulfate <=> Adenylyl sulfate. ATP + Sulfate <=> Diphosphate + Adenylyl sulfate (R00529, EC 2.7.7.4). Catalysed by sulfate adenylyltransferase subunit 1: cysN (AFK67_16440); sulfate adenylyltransferase subunit 2: AFK67_16445.
2) Adenylyl sulfate <=> 3'-Phosphoadenylyl sulfate. ATP + Adenylyl sulfate <=> ADP + 3'-Phosphoadenylyl sulfate (R00509, EC 2.7.1.25). Catalysed by adenylylsulfate kinase: AFK67_16435.
3) 3'-Phosphoadenylyl sulfate <=> Sulfite. Thioredoxin + 3'-Phosphoadenylyl sulfate <=> Thioredoxin disulfide + Sulfite + Adenosine 3',5'-bisphosphate (R02021, EC 1.8.4.8). Catalysed by phosphoadenosine phosphosulfate reductase: AFK67_16460.
4) Sulfite <=> Hydrogen sulfide. Hydrogen sulfide + 3 NADP+ + 3 H2O <=> Sulfite + 3 NADPH + 3 H+ (R00858, EC 1.8.1.2). Catalysed by sulfite reductase (NADPH) flavoprotein alpha-component: cysJ (AFK67_16470); sulfite reductase (NADPH) hemoprotein beta-component: AFK67_16465.

## Glycine cleavage system (module M00621, complete in this genome)
1) Glycine + Lipoylprotein <=> [Protein]-S8-aminomethyldihydrolipoyllysine + CO2 (R03425, EC 1.4.4.2). Catalysed by glycine cleavage system P protein (glycine dehydrogenase): AFK67_16945.
2) [Protein]-S8-aminomethyldihydrolipoyllysine + Tetrahydrofolate <=> Dihydrolipoylprotein + 5,10-Methylenetetrahydrofolate + Ammonia (R04125, EC 2.1.2.10). Catalysed by glycine cleavage system T protein (aminomethyltransferase): gcvT (AFK67_16955).
3) Dihydrolipoylprotein <=> Lipoylprotein. Dihydrolipoylprotein + NAD+ <=> Lipoylprotein + NADH + H+ (R03815, EC 1.8.1.4). Catalysed by dihydrolipoyl dehydrogenase: AFK67_03780.
4) From the substrate of step 2: Glycine + Tetrahydrofolate <=> Ammonia + 5,10-Methylenetetrahydrofolate. Glycine + Tetrahydrofolate + NAD+ <=> 5,10-Methylenetetrahydrofolate + Ammonia + CO2 + NADH + H+ (R01221, EC 1.4.1.27). Catalysed by glycine cleavage system P protein (glycine dehydrogenase): AFK67_16945; dihydrolipoyl dehydrogenase: AFK67_03780; glycine cleavage system T protein (aminomethyltransferase): gcvT; glycine cleavage system H protein: AFK67_16950.

## Galactose degradation, Leloir pathway, galactose => alpha-D-glucose-1P (module M00632, complete in this genome)
1) D-Galactose <=> alpha-D-Galactose (R10619, EC 5.1.3.3). Catalysed by aldose 1-epimerase: galM (AFK67_06460).
2) alpha-D-Galactose <=> alpha-D-Galactose 1-phosphate. ATP + alpha-D-Galactose <=> ADP + alpha-D-Galactose 1-phosphate (R01092, EC 2.7.1.6). Catalysed by galactokinase: AFK67_06465.
3) alpha-D-Galactose 1-phosphate + UDP-glucose <=> UDP-alpha-D-galactose + D-Glucose 1-phosphate. UDP-glucose + alpha-D-Galactose 1-phosphate <=> D-Glucose 1-phosphate + UDP-alpha-D-galactose (R00955, EC 2.7.7.12). Catalysed by UDPglucose--hexose-1-phosphate uridylyltransferase: AFK67_06470.
4) UDP-alpha-D-galactose <=> UDP-glucose. UDP-glucose <=> UDP-alpha-D-galactose (R00291, EC 5.1.3.2). Catalysed by UDP-glucose 4-epimerase: AFK67_06475.

## Leucine biosynthesis, 2-oxoisovalerate => 2-oxoisocaproate (module M00432, complete in this genome)
1) 3-Methyl-2-oxobutanoic acid + Acetyl-CoA <=> alpha-Isopropylmalate. alpha-Isopropylmalate + CoA <=> Acetyl-CoA + 3-Methyl-2-oxobutanoic acid + H2O (R01213, EC 2.3.3.13). Catalysed by 2-isopropylmalate synthase: AFK67_03575, AFK67_05600.
2) alpha-Isopropylmalate => (2R,3S)-3-Isopropylmalate. alpha-Isopropylmalate <=> 2-Isopropylmaleate + H2O (R03968, EC 4.2.1.33). Catalysed by 3-isopropylmalate/(R)-2-methylmalate dehydratase large subunit: AFK67_03565; 3-isopropylmalate/(R)-2-methylmalate dehydratase small subunit: leuD (AFK67_03560). Then: (2R,3S)-3-Isopropylmalate <=> 2-Isopropylmaleate + H2O (R04001, EC 4.2.1.33). Catalysed by 3-isopropylmalate/(R)-2-methylmalate dehydratase large subunit: AFK67_03565; 3-isopropylmalate/(R)-2-methylmalate dehydratase small subunit: leuD.
3) (2R,3S)-3-Isopropylmalate <=> 4-Methyl-2-oxopentanoate. (2R,3S)-3-Isopropylmalate + NAD+ <=> (2S)-2-Isopropyl-3-oxosuccinate + NADH + H+ (R04426, EC 1.1.1.85). Catalysed by 3-isopropylmalate dehydrogenase: AFK67_03570. Then: 4-Methyl-2-oxopentanoate + CO2 <=> (2S)-2-Isopropyl-3-oxosuccinate (R01652). Non-enzymatic.

## Fatty acid biosynthesis, initiation (module M00082, complete in this genome)
1) Acetyl-CoA <=> Malonyl-CoA. ATP + Acetyl-CoA + HCO3- <=> ADP + Orthophosphate + Malonyl-CoA (R00742, EC 6.4.1.2). Catalysed by acetyl-CoA carboxylase, biotin carboxylase subunit: AFK67_01870; acetyl-CoA carboxylase carboxyl transferase subunit alpha: AFK67_04075; acetyl-CoA carboxylase carboxyl transferase subunit beta: AFK67_14360; acetyl-CoA carboxylase biotin carboxyl carrier protein: AFK67_01875.
2) Malonyl-CoA <=> Malonyl-[acyl-carrier protein]. Malonyl-CoA + Acyl-carrier protein <=> CoA + Malonyl-[acyl-carrier protein] (R01626, EC 2.3.1.39). Catalysed by [acyl-carrier-protein] S-malonyltransferase: AFK67_07960.
3) From the substrate of step 1: Acetyl-CoA <=> Acetyl-[acyl-carrier protein]. Reaction R01624. No gene is listed for this step.
4) Acetyl-[acyl-carrier protein] + Malonyl-[acyl-carrier protein] <=> Acetoacetyl-[acp]. Reaction R04355 (AFK67_14395, AFK67_19585, AFK67_07975, AFK67_19600), as in step 1 of module M00083.
Alternative to steps 3-4: Acetyl-CoA + Malonyl-[acyl-carrier protein] <=> Acetoacetyl-[acp]. Acetyl-CoA + Malonyl-[acyl-carrier protein] <=> Acetoacetyl-[acp] + CoA + CO2 (R10707, EC 2.3.1.180). Catalysed by 3-oxoacyl-[acyl-carrier-protein] synthase III: AFK67_07955, AFK67_11690.

## Pyruvate oxidation, pyruvate => acetyl-CoA (module M00307, complete in this genome)
1) Pyruvate + Thiamin diphosphate => 2-(alpha-Hydroxyethyl)thiamine diphosphate. Pyruvate + Thiamin diphosphate <=> 2-(alpha-Hydroxyethyl)thiamine diphosphate + CO2 (R00014, EC 1.2.4.1, 2.2.1.6). Catalysed by pyruvate dehydrogenase E1 component: aceE (AFK67_03770); acetolactate synthase I/II/III large subunit: AFK67_01175, AFK67_03590, AFK67_14575; acetolactate synthase I/III small subunit: ilvH; acetolactate synthase II small subunit: ilvM.
2) 2-(alpha-Hydroxyethyl)thiamine diphosphate + Enzyme N6-(lipoyl)lysine <=> [Dihydrolipoyllysine-residue acetyltransferase] S-acetyldihydrolipoyllysine + Thiamin diphosphate (R03270, EC 1.2.4.1). Catalysed by pyruvate dehydrogenase E1 component: aceE.
3) [Dihydrolipoyllysine-residue acetyltransferase] S-acetyldihydrolipoyllysine => Acetyl-CoA + Enzyme N6-(dihydrolipoyl)lysine. Acetyl-CoA + Enzyme N6-(dihydrolipoyl)lysine <=> CoA + [Dihydrolipoyllysine-residue acetyltransferase] S-acetyldihydrolipoyllysine (R02569, EC 2.3.1.12). Catalysed by pyruvate dehydrogenase E2 component (dihydrolipoyllysine-residue acetyltransferase): aceF (AFK67_03775).
